# Metabolic pathways - Pipistrellus kuhlii (Kuhl's pipistrelle) (part 9 of 14)
KEGG pathway pkl01100
Organism: Pipistrellus kuhlii (Kuhl's pipistrelle) (Eukaryotes > Animals > Mammals > Chiroptera)
Genes are placed on KEGG's reference pathway by orthology. The organism may not use every step.

Further reactions
* 3',5'-Cyclic AMP <=> AMP. 3',5'-Cyclic AMP + H2O <=> AMP (R00191, EC 3.1.4.17, 3.1.4.53). Catalysed by cAMP-specific phosphodiesterase 4: PDE4D (118703581), PDE4B (118722594), PDE4C (118725901), PDE4A (118731198); cGMP-inhibited 3',5'-cyclic phosphodiesterase B: PDE3B; dual 3',5'-cyclic-AMP and -GMP phosphodiesterase 11: PDE11A; calcium/calmodulin-dependent 3',5'-cyclic nucleotide phosphodiesterase: PDE1A, PDE1C, PDE1B; cGMP-dependent 3',5'-cyclic phosphodiesterase: PDE2A; high affinity cAMP-specific 3',5'-cyclic phosphodiesterase 7: PDE7B (118706063), PDE7A (118718325); high affinity cAMP-specific and IBMX-insensitive 3',5'-cyclic phosphodiesterase 8: PDE8B (118703000), PDE8A (118706324), 118708852; cAMP and cAMP-inhibited cGMP 3',5'-cyclic phosphodiesterase 10: PDE10A; cGMP-inhibited 3',5'-cyclic phosphodiesterase A: PDE3A.
* dATP <=> dADP. dATP + Pyruvate <=> dADP + Phosphoenolpyruvate (R01138, EC 2.7.1.40). Catalysed by pyruvate kinase: 118725984, PKM; pyruvate kinase isozymes R/L: PKLR.
* dADP <=> dAMP. ATP + dAMP <=> ADP + dADP (R01547, EC 2.7.4.3). Catalysed by adenylate kinase: AK1, AK8, AK7, AK5, AK4, AK2; adenylate kinase: AK6; adenylate/nucleoside-diphosphate kinase: AK9.
* dAMP <=> Deoxyadenosine. dAMP + H2O <=> Deoxyadenosine + Orthophosphate (R02088, EC 3.1.3.5, 3.1.3.89). Catalysed by 5'-nucleotidase: NT5C, 118717066, NT5C2, NT5C1A; 5'-deoxynucleotidase: HDDC2, 118730742; 5'-nucleotidase: NT5E.
* Deoxyadenosine <=> Deoxyinosine. Deoxyadenosine + H2O <=> Deoxyinosine + Ammonia (R02556, EC 3.5.4.4). Catalysed by adenosine deaminase: ADA.
* Deoxyadenosine <=> Adenine. Deoxyadenosine + Orthophosphate <=> Adenine + 2-Deoxy-D-ribose 1-phosphate (R02557, EC 2.4.2.1). Catalysed by purine-nucleoside phosphorylase: PNP.
* dAMP <=> Deoxyadenosine. ATP + Deoxyadenosine <=> ADP + dAMP (R02089, EC 2.7.1.76). Catalysed by deoxycitidine/deoxyadenosine/deoxyguanosine kinase: DCK.
* Sulfite <=> Sulfate. Sulfite + Oxygen + H2O <=> Sulfate + Hydrogen peroxide (R00533, EC 1.8.3.1). Catalysed by sulfite oxidase: SUOX (118728260).
* Hydrogen sulfide <=> S-Sulfanylglutathione. Hydrogen sulfide + Glutathione + Quinone <=> S-Sulfanylglutathione + Hydroquinone (R11929, EC 1.8.5.8). Catalysed by eukaryotic sulfide quinone oxidoreductase: SQOR (118721856).
* S-Sulfanylglutathione <=> Sulfite. S-Sulfanylglutathione + Oxygen + H2O <=> Glutathione + Sulfite (R08678, EC 1.13.11.18). Catalysed by sulfur dioxygenase: ETHE1 (118713941).
* Cob(I)yrinate a,c diamide <=> Adenosyl cobyrinate a,c diamide. Cob(I)yrinate a,c diamide + ATP <=> Adenosyl cobyrinate a,c diamide + Triphosphate (R05220, EC 2.5.1.17). Catalysed by cob(I)alamin adenosyltransferase: MMAB.
* 1-(5'-Phosphoribosyl)-5-amino-4-imidazolecarboxamide <=> 5-Amino-4-imidazolecarboxyamide. 1-(5'-Phosphoribosyl)-5-amino-4-imidazolecarboxamide + Diphosphate <=> 5-Amino-4-imidazolecarboxyamide + 5-Phospho-alpha-D-ribose 1-diphosphate (R04378, EC 2.4.2.7). Catalysed by adenine phosphoribosyltransferase: APRT.
* Hypoxanthine <=> Deoxyinosine. Deoxyinosine + Orthophosphate <=> Hypoxanthine + 2-Deoxy-D-ribose 1-phosphate (R02748, EC 2.4.2.1). Catalysed by purine-nucleoside phosphorylase: PNP.
* IMP <=> Hypoxanthine. IMP + Diphosphate <=> Hypoxanthine + 5-Phospho-alpha-D-ribose 1-diphosphate (R01132, EC 2.4.2.8). Catalysed by hypoxanthine phosphoribosyltransferase: 118712752, HPRT1.
* IMP <=> GMP. IMP + Ammonia + NADP+ <=> GMP + NADPH + H+ (R01134, EC 1.7.1.7). Catalysed by GMP reductase: GMPR (118724602), GMPR2 (118725870).
* Dimethylallyl diphosphate <=> tRNA containing 6-isopentenyladenosine. Dimethylallyl diphosphate + tRNA adenine <=> Diphosphate + tRNA containing 6-isopentenyladenosine (R01122, EC 2.5.1.75). Catalysed by tRNA dimethylallyltransferase: TRIT1 (118724049).
* 3-Methyl-2-oxobutanoic acid <=> [Dihydrolipoyllysine-residue (2-methylpropanoyl)transferase] S-(2-methylpropanoyl)dihydrolipoyllysine. 3-Methyl-2-oxobutanoic acid + Enzyme N6-(lipoyl)lysine <=> [Dihydrolipoyllysine-residue (2-methylpropanoyl)transferase] S-(2-methylpropanoyl)dihydrolipoyllysine + CO2 (R01701, EC 1.2.4.4). Catalysed by 2-oxoisovalerate dehydrogenase E1 component subunit alpha: BCKDHA, 118706803; 2-oxoisovalerate dehydrogenase E1 component subunit beta: BCKDHB.
* 2-Oxobutanoate <=> 2-(alpha-Hydroxypropyl)thiamine diphosphate. 2-Oxobutanoate + Thiamin diphosphate <=> 2-(alpha-Hydroxypropyl)thiamine diphosphate + CO2 (R10996, EC 1.2.4.4). Catalysed by 2-oxoisovalerate dehydrogenase E1 component subunit alpha: BCKDHA, 118706803; 2-oxoisovalerate dehydrogenase E1 component subunit beta: BCKDHB.
* 2-(alpha-Hydroxypropyl)thiamine diphosphate <=> Enzyme N6-(S-propyldihydrolipoyl)lysine. 2-(alpha-Hydroxypropyl)thiamine diphosphate + Enzyme N6-(lipoyl)lysine <=> Enzyme N6-(S-propyldihydrolipoyl)lysine + Thiamin diphosphate (R10997, EC 1.2.4.4). Catalysed by 2-oxoisovalerate dehydrogenase E1 component subunit alpha: BCKDHA, 118706803; 2-oxoisovalerate dehydrogenase E1 component subunit beta: BCKDHB.
* (S)-3-Methyl-2-oxopentanoic acid <=> [Dihydrolipoyllysine-residue (2-methylpropanoyl)transferase] S-(2-methylbutanoyl)dihydrolipoyllysine. (S)-3-Methyl-2-oxopentanoic acid + Enzyme N6-(lipoyl)lysine <=> [Dihydrolipoyllysine-residue (2-methylpropanoyl)transferase] S-(2-methylbutanoyl)dihydrolipoyllysine + CO2 (R04225, EC 1.2.4.4). Catalysed by 2-oxoisovalerate dehydrogenase E1 component subunit alpha: BCKDHA, 118706803; 2-oxoisovalerate dehydrogenase E1 component subunit beta: BCKDHB.
* (S)-2-Methylbutanoyl-CoA <=> [Dihydrolipoyllysine-residue (2-methylpropanoyl)transferase] S-(2-methylbutanoyl)dihydrolipoyllysine. (S)-2-Methylbutanoyl-CoA + Enzyme N6-(dihydrolipoyl)lysine <=> CoA + [Dihydrolipoyllysine-residue (2-methylpropanoyl)transferase] S-(2-methylbutanoyl)dihydrolipoyllysine (R03174, EC 2.3.1.168). Catalysed by 2-oxoisovalerate dehydrogenase E2 component (dihydrolipoyl transacylase): DBT.
* D-Fructose <=> D-Fructose 6-phosphate. ATP + D-Fructose <=> ADP + D-Fructose 6-phosphate (R00760, EC 2.7.1.1). Catalysed by hexokinase: HK3, HK2, HKDC1, HK1.
* D-Fructose <=> D-Fructose 1-phosphate. ATP + D-Fructose <=> ADP + D-Fructose 1-phosphate (R00866, EC 2.7.1.3). Catalysed by ketohexokinase: KHK (118717199).
* D-Fructose 1-phosphate <=> Glycerone phosphate. D-Fructose 1-phosphate <=> Glycerone phosphate + D-Glyceraldehyde (R02568, EC 4.1.2.13). Catalysed by fructose-bisphosphate aldolase, class I: ALDOC, ALDOA, ALDOB.
* alpha-D-Glucose <=> beta-D-Glucose (R01602, EC 5.1.3.3). Catalysed by aldose 1-epimerase: GALM.
* beta-D-Glucose <=> beta-D-Glucose 6-phosphate. ATP + beta-D-Glucose <=> ADP + beta-D-Glucose 6-phosphate (R01600, EC 2.7.1.1, 2.7.1.2). Catalysed by hexokinase: HK3, HK2, HKDC1, HK1; glucokinase: GCK.
* beta-D-Glucose <=> beta-D-Glucose 6-phosphate. beta-D-Glucose + ADP <=> beta-D-Glucose 6-phosphate + AMP (R09086, EC 2.7.1.147). Catalysed by ADP-dependent glucokinase: ADPGK.
* alpha-D-Glucose <=> Dextrin. Dextrin + H2O <=> D-Glucose + Dextrin (R01791, EC 3.2.1.10, 3.2.1.3). Catalysed by sucrase-isomaltase: SI (118723506); maltase-glucoamylase: MGAM (118714059).
* alpha-D-Glucose 6-phosphate <=> alpha-D-Glucose. alpha-D-Glucose 6-phosphate + H2O <=> alpha-D-Glucose + Orthophosphate (R01788, EC 3.1.3.9). Catalysed by glucose-6-phosphatase: G6PC2 (118709765), G6PC3 (118726338), G6PC1 (118726435).
* (Man)1 (Ser/Thr)1 <=> (GlcNAc)1 (Man)1 (Ser/Thr)1. UDP-N-acetyl-D-glucosamine + G13027 <=> UDP + G13026 (R07619, EC 2.4.1.-). Catalysed by beta-1,2-N-acetylglucosaminyltransferase: POMGNT1 (118722549).
* (GlcNAc)1 (Man)1 (Ser/Thr)1 <=> (GlcNAc)2 (Man)1 (Ser/Thr)1. UDP-N-acetyl-D-glucosamine + G13026 <=> UDP + G13028 (R07621, EC 2.4.1.-). Catalysed by mannosyl alpha-1,6-glycoprotein beta-1,6-N-acetyl-glucosaminyltransferase, isozyme B: MGAT5B.
* CTP <=> CMP. CTP + H2O <=> CMP + Diphosphate (R00515, EC 3.6.1.9). Catalysed by ectonucleotide pyrophosphatase/phosphodiesterase family member 1/3: ENPP1, ENPP3.
* CMP <=> Cytidine. CMP + H2O <=> Cytidine + Orthophosphate (R00511, EC 3.1.3.5, 3.1.3.91). Catalysed by 5'-nucleotidase: NT5C, 118717066, NT5C2, NT5C1A; 5'-nucleotidase: NT5E; 7-methylguanosine nucleotidase: NT5C3A (118714498), NT5C3B (118726562).
* Cytidine <=> Uridine. Cytidine + H2O <=> Uridine + Ammonia (R01878, EC 3.5.4.5). Catalysed by cytidine deaminase: CDA (118722392), 118724581; cytidine deaminase: CDADC1 (118730020).
* Malonate <=> Malonyl-CoA. ATP + Malonate + CoA <=> AMP + Diphosphate + Malonyl-CoA (R12300, EC 6.2.1.76, 6.2.1.-). Catalysed by malonyl-CoA/methylmalonyl-CoA synthetase: ACSF3.
* CMP <=> Cytidine. ATP + Cytidine <=> ADP + CMP (R00513, EC 2.7.1.48). Catalysed by uridine kinase: UCK1 (118708915), UCKL1 (118712283), UCK2 (118721418).
* CMP <=> Cytidine. UTP + Cytidine <=> UDP + CMP (R00516). Catalysed by uridine kinase: UCK1, UCKL1, UCK2.
* CMP <=> Cytidine. GTP + Cytidine <=> GDP + CMP (R00517, EC 2.7.1.48). Catalysed by uridine kinase: UCK1, UCKL1, UCK2.
* CMP <=> Cytidine. dATP + Cytidine <=> dADP + CMP (R01548). Catalysed by uridine kinase: UCK1, UCKL1, UCK2.
* CMP <=> Cytidine. dGTP + Cytidine <=> dGDP + CMP (R02091). Catalysed by uridine kinase: UCK1, UCKL1, UCK2.
* CMP <=> Cytidine. dCTP + Cytidine <=> dCDP + CMP (R02371). Catalysed by uridine kinase: UCK1, UCKL1, UCK2.
* CMP <=> Cytidine. dUTP + Cytidine <=> dUDP + CMP (R02372). Catalysed by uridine kinase: UCK1, UCKL1, UCK2.
* CTP <=> CDP. CTP + H2O <=> CDP + Orthophosphate (R00569, EC 3.6.1.5). Catalysed by apyrase: ENTPD8, ENTPD3, ENTPD1.
* CDP <=> CMP. ATP + CMP <=> ADP + CDP (R00512, EC 2.7.4.14). Catalysed by UMP-CMP kinase: CMPK1; UMP-CMP kinase 2, mitochondrial: CMPK2.
* CDP <=> CMP. CDP + H2O <=> CMP + Orthophosphate (R00514, EC 3.6.1.5). Catalysed by apyrase: ENTPD8, ENTPD3, ENTPD1.
* dCTP <=> dCMP. dCTP + H2O <=> dCMP + Diphosphate (R01668, EC 3.6.1.12). Catalysed by dCTP diphosphatase: DCTPP1 (118704932).
* UTP <=> UDP. UTP + H2O <=> UDP + Orthophosphate (R00159, EC 3.6.1.5). Catalysed by apyrase: ENTPD8, ENTPD3, ENTPD1.
* dUDP <=> dUMP. ATP + dUMP <=> ADP + dUDP (R02098, EC 2.7.4.9). Catalysed by dTMP kinase: DTYMK.
* dUMP <=> dCMP. dCMP + H2O <=> dUMP + Ammonia (R01663, EC 3.5.4.12). Catalysed by dCMP deaminase: DCTD (118729193).
* L-Lysine + Biotin <=> Biocytin. Biocytin + H2O <=> Biotin + L-Lysine (R01077, EC 3.5.1.12). Catalysed by biotinidase: BTD (118715367).
* D-Proline <=> 1-Pyrroline-2-carboxylate. D-Proline + Oxygen <=> 1-Pyrroline-2-carboxylate + Hydrogen peroxide (R02894, EC 1.4.3.3). Catalysed by D-amino-acid oxidase: DAO.
* Cadaverine <=> 5-Aminopentanal. Cadaverine + H2O + Oxygen <=> 5-Aminopentanal + Ammonia + Hydrogen peroxide (R06740, EC 1.4.3.21). Catalysed by primary-amine oxidase: AOC3 (118726424), AOC2 (118726426).
* (S)-2,3,4,5-Tetrahydropyridine-2-carboxylate <=> L-Pipecolate. L-Pipecolate + Oxygen <=> (S)-2,3,4,5-Tetrahydropyridine-2-carboxylate + Hydrogen peroxide (R02204, EC 1.5.3.7). Catalysed by sarcosine oxidase / L-pipecolate oxidase: PIPOX.
* L-Serine <=> D-Serine (R00589, EC 5.1.1.18). Catalysed by serine racemase: SRR (118702524).
* L-Serine <=> Dehydroalanine. L-Serine <=> Dehydroalanine + H2O (R00590, EC 4.3.1.17). Catalysed by L-serine/L-threonine ammonia-lyase: SDSL, SDS.
* L-Serine <=> L-Cysteine. L-Serine + Hydrogen sulfide <=> L-Cysteine + H2O (R00891, EC 4.2.1.22). Catalysed by cystathionine beta-synthase: CBS.
* L-Serine <=> 5,10-Methylenetetrahydromethanopterin. L-Serine + 5,6,7,8-Tetrahydromethanopterin <=> 5,10-Methylenetetrahydromethanopterin + Glycine + H2O (R09099, EC 2.1.2.1). Catalysed by glycine hydroxymethyltransferase: SHMT1, SHMT2.
* Chitin <=> N-Acetyl-D-glucosamine. Chitin + H2O <=> N-Acetyl-D-glucosamine + Chitin (R01206, EC 3.2.1.14). Catalysed by chitinase: CHIT1 (118707035), CHIA (118727495).
* N-Acetyl-D-glucosamine <=> N-Acetyl-D-mannosamine (R01207, EC 5.1.3.8). Catalysed by N-acylglucosamine 2-epimerase: RENBP (118714715).
* Chitin <=> Chitobiose. Chitin + H2O <=> Chitobiose + Chitin (R02334, EC 3.2.1.14). Catalysed by chitinase: CHIT1, CHIA.
* Chitobiose <=> N-Acetyl-D-glucosamine. Chitobiose + H2O <=> 2 N-Acetyl-D-glucosamine (R00022, EC 3.2.1.52). Catalysed by hexosaminidase: HEXB, HEXA.
* Uroporphyrinogen I <=> Coproporphyrinogen I. Uroporphyrinogen I <=> Coproporphyrinogen I + 4 CO2 (R04972, EC 4.1.1.37). Catalysed by uroporphyrinogen decarboxylase: UROD.
* Heme <=> Biliverdin. Heme + 3 [Reduced NADPH---hemoprotein reductase] + 3 Oxygen <=> Biliverdin + CO + Fe2+ + 3 [Oxidized NADPH---hemoprotein reductase] + 3 H2O (R00311, EC 1.14.14.18). Catalysed by heme oxygenase 1: HMOX1 (118730696); heme oxygenase 2: HMOX2 (118703355).
* Heme <=> Cytochrome c. Cytochrome c <=> Apocytochrome c + Heme (R02480, EC 4.4.1.17). Catalysed by cytochrome c heme-lyase: 118708941.
* Heme <=> Heme O. Heme + H2O + trans,trans-Farnesyl diphosphate <=> Heme O + Diphosphate (R07411, EC 2.5.1.141). Catalysed by heme o synthase: 118726772.
* Heme O <=> Heme A. Heme O + H2O + 2 Acceptor <=> Heme A + 2 Reduced acceptor (R07412, EC 1.17.99.9). Catalysed by heme a synthase: COX15 (118719390).
* L-Proline <=> Hydroxyproline. L-Proline + 2-Oxoglutarate + Oxygen <=> Hydroxyproline + Succinate + CO2 (R01252, EC 1.14.11.2). Catalysed by prolyl 4-hydroxylase: P4HA2 (118711044), P4HA3 (118712739), P4HA1 (118718861).
* Hydroxyproline <=> L-1-Pyrroline-3-hydroxy-5-carboxylate. Hydroxyproline + NAD+ <=> L-1-Pyrroline-3-hydroxy-5-carboxylate + NADH + H+ (R03291, EC 1.5.1.2). Catalysed by pyrroline-5-carboxylate reductase: PYCR1, PYCR2.
* Hydroxyproline <=> L-1-Pyrroline-3-hydroxy-5-carboxylate. Hydroxyproline + NADP+ <=> L-1-Pyrroline-3-hydroxy-5-carboxylate + NADPH + H+ (R03293, EC 1.5.1.2). Catalysed by pyrroline-5-carboxylate reductase: PYCR1, PYCR2.
* Hydroxyproline <=> L-1-Pyrroline-3-hydroxy-5-carboxylate. Hydroxyproline + Quinone <=> L-1-Pyrroline-3-hydroxy-5-carboxylate + Hydroquinone (R03295, EC 1.5.5.3). Catalysed by hydroxyproline dehydrogenase: PRODH2 (118720660).
* alpha-D-Ribose 1-phosphate <=> D-Ribose 5-phosphate (R01057, EC 5.4.2.2, 5.4.2.7). Catalysed by phosphoglucomutase: PGM1; phosphoglucomutase / phosphopentomutase: PGM2.
* UMP <=> UTP. UTP + H2O <=> UMP + Diphosphate (R00662, EC 3.6.1.9). Catalysed by ectonucleotide pyrophosphatase/phosphodiesterase family member 1/3: ENPP1, ENPP3.
* UMP <=> Uridine. UMP + H2O <=> Uridine + Orthophosphate (R00963, EC 3.1.3.5). Catalysed by 5'-nucleotidase: NT5C, 118717066, NT5C2, NT5C1A; 5'-nucleotidase: NT5E.
* UMP <=> Uridine. UTP + Uridine <=> UDP + UMP (R00967). Catalysed by uridine kinase: UCK1, UCKL1, UCK2.
* UMP <=> Uridine. GTP + Uridine <=> GDP + UMP (R00968, EC 2.7.1.48). Catalysed by uridine kinase: UCK1, UCKL1, UCK2.
* UMP <=> Uridine. ITP + Uridine <=> IDP + UMP (R00970). Catalysed by uridine kinase: UCK1, UCKL1, UCK2.
* UMP <=> Uridine. dGTP + Uridine <=> dGDP + UMP (R01880). Catalysed by uridine kinase: UCK1, UCKL1, UCK2.
* UMP <=> Uridine. dTTP + Uridine <=> dTDP + UMP (R02097). Catalysed by uridine kinase: UCK1, UCKL1, UCK2.
* UMP <=> Uridine. dCTP + Uridine <=> dCDP + UMP (R02327). Catalysed by uridine kinase: UCK1, UCKL1, UCK2.
* UMP <=> Uridine. dUTP + Uridine <=> dUDP + UMP (R02332). Catalysed by uridine kinase: UCK1, UCKL1, UCK2.
* Riboflavin <=> FMN. FMN + H2O <=> Riboflavin + Orthophosphate (R00548, EC 3.1.3.2). Catalysed by tartrate-resistant acid phosphatase type 5: ACP5 (118731279); low molecular weight phosphotyrosine protein phosphatase: ACP1; lysosomal acid phosphatase: ACP2 (118713533).
* FAD <=> FMN. FAD + H2O <=> AMP + FMN (R00160, EC 3.6.1.9). Catalysed by ectonucleotide pyrophosphatase/phosphodiesterase family member 1/3: ENPP1, ENPP3.
* Thiamin diphosphate <=> Thiamin monophosphate. Thiamin diphosphate + H2O <=> Thiamin monophosphate + Orthophosphate (R00615, EC 3.6.1.15). Catalysed by nucleoside-triphosphatase: NTPCR.
* Thiamin diphosphate <=> Thiamin triphosphate. Thiamin triphosphate + H2O <=> Thiamin diphosphate + Orthophosphate (R00618, EC 3.6.1.28). Catalysed by thiamine-triphosphatase: THTPA (118725460).
* Thiamin diphosphate <=> Thiamin triphosphate. Thiamin diphosphate + ADP <=> Thiamin triphosphate + AMP (R11319, EC 2.7.4.3). Catalysed by adenylate kinase: AK1, AK8, AK7, AK5, AK4, AK2.
* 1-Phosphatidyl-D-myo-inositol <=> Inositol 1-phosphate. 1-Phosphatidyl-D-myo-inositol + H2O <=> Inositol 1-phosphate + 1,2-Diacyl-sn-glycerol (R03332, EC 3.1.4.11). Catalysed by phosphatidylinositol phospholipase C, gamma-1: PLCG1; phosphatidylinositol phospholipase C, delta: PLCD1, PLCD4, PLCD3; phosphatidylinositol phospholipase C, beta: PLCB3, PLCB4, PLCB1, PLCB2; phosphatidylinositol phospholipase C, gamma-2: PLCG2; phosphatidylinositol phospholipase C, epsilon: PLCE1; phosphatidylinositol phospholipase C, zeta: PLCZ1; phosphatidylinositol phospholipase C, eta: PLCH1, PLCH2.
* Inositol 1-phosphate <=> myo-Inositol. Inositol 1-phosphate + H2O <=> myo-Inositol + Orthophosphate (R01185, EC 3.1.3.25). Catalysed by myo-inositol-1(or 4)-monophosphatase: IMPA2, IMPA1.
* myo-Inositol + CDP-diacylglycerol <=> 1-Phosphatidyl-D-myo-inositol. CDP-diacylglycerol + myo-Inositol <=> CMP + 1-Phosphatidyl-D-myo-inositol (R01802, EC 2.7.8.11). Catalysed by CDP-diacylglycerol--inositol 3-phosphatidyltransferase: CDIPT (118704907).
* 1-Phosphatidyl-D-myo-inositol <=> 1-Phosphatidyl-1D-myo-inositol 3-phosphate. ATP + 1-Phosphatidyl-D-myo-inositol <=> ADP + 1-Phosphatidyl-1D-myo-inositol 3-phosphate (R03362, EC 2.7.1.137, 2.7.1.154). Catalysed by phosphatidylinositol 3-kinase: PIK3C3 (118707790); phosphatidylinositol-4-phosphate 3-kinase: PIK3C2A (118712519), PIK3C2B (118721467), PIK3C2G (118730251).
* 1-Phosphatidyl-D-myo-inositol <=> 1-Phosphatidyl-1D-myo-inositol 3-phosphate. 1-Phosphatidyl-1D-myo-inositol 3-phosphate + H2O <=> 1-Phosphatidyl-D-myo-inositol + Orthophosphate (R03363, EC 3.1.3.64, 3.1.3.67). Catalysed by myotubularin: MTM1 (118704987); phosphatidylinositol-3,4,5-trisphosphate 3-phosphatase and dual-specificity protein phosphatase PTEN: PTEN (118719258).
* 1-Phosphatidyl-D-myo-inositol <=> 1-Phosphatidyl-1D-myo-inositol 4-phosphate. 1-Phosphatidyl-1D-myo-inositol 4-phosphate + H2O <=> 1-Phosphatidyl-D-myo-inositol + Orthophosphate (R11680, EC 3.1.3.-). Catalysed by phosphatidylinositol 4-phosphatase: SACM1L (118715577); phosphatidylinositol 4-phosphatase: INPP5F (118719543).
* 1-Phosphatidyl-1D-myo-inositol 4-phosphate <=> 1-Phosphatidyl-D-myo-inositol 4,5-bisphosphate. 1-Phosphatidyl-D-myo-inositol 4,5-bisphosphate + H2O <=> 1-Phosphatidyl-1D-myo-inositol 4-phosphate + Orthophosphate (R04404, EC 3.1.3.36). Catalysed by inositol polyphosphate 5-phosphatase INPP5B/F: OCRL (118722038), INPP5B (118723292); inositol polyphosphate 5-phosphatase INPP5E: INPP5E (118707020); synaptojanin: SYNJ2 (118705137), SYNJ1 (118714130).
* 1-Phosphatidyl-1D-myo-inositol 4-phosphate <=> 1-Phosphatidyl-1D-myo-inositol 3,4-bisphosphate. ATP + 1-Phosphatidyl-1D-myo-inositol 4-phosphate <=> ADP + 1-Phosphatidyl-1D-myo-inositol 3,4-bisphosphate (R05795, EC 2.7.1.154). Catalysed by phosphatidylinositol-4-phosphate 3-kinase: PIK3C2A, PIK3C2B, PIK3C2G.
* 1-Phosphatidyl-1D-myo-inositol 3,4-bisphosphate <=> 1-Phosphatidyl-1D-myo-inositol 3-phosphate. 1-Phosphatidyl-1D-myo-inositol 3,4-bisphosphate + H2O <=> 1-Phosphatidyl-1D-myo-inositol 3-phosphate + Orthophosphate (R07299, EC 3.1.3.66). Catalysed by inositol polyphosphate-4-phosphatase: INPP4B, INPP4A.
* (GlcN)1 (Ino-P)1 <=> 6-(alpha-D-glucosaminyl)-1D-myo-inositol. G00144 + H2O <=> 6-(alpha-D-glucosaminyl)-1D-myo-inositol + Phosphatidate (R06623, EC 3.1.4.50). Catalysed by glycosylphosphatidylinositol phospholipase D: GPLD1 (118727102).
* (GlcN)1 (Ino(acyl)-P)1 (Man)3 (EtN)1 (P)1 <=> (GlcN)1 (Ino(acyl)-P)1 (Man)4 (EtN)1 (P)1. Dolichyl phosphate D-mannose + G00149 <=> Dolichyl phosphate + G00140 (R07129, EC 2.4.1.-). Catalysed by GPI mannosyltransferase 4: PIGZ (118724869).
* (GlcN)1 (Ino(acyl)-P)1 (Man)4 (EtN)1 (P)1 <=> (GlcN)1 (Ino(acyl)-P)1 (Man)4 (EtN)2 (P)2. Phosphatidylethanolamine + G00140 <=> 1,2-Diacyl-sn-glycerol + G00141 (R05923, EC 2.7.-.-). Catalysed by GPI ethanolamine phosphate transferase 2/3 subunit F: PIGF; GPI ethanolamine phosphate transferase 3 subunit O: PIGO.
* (GlcN)1 (Ino(acyl)-P)1 (Man)4 (EtN)2 (P)2 <=> (GlcN)1 (Ino(acyl)-P)1 (Man)4 (EtN)3 (P)3. Phosphatidylethanolamine + G00141 <=> 1,2-Diacyl-sn-glycerol + G00151 (R05924, EC 2.7.-.-). Catalysed by GPI ethanolamine phosphate transferase 2/3 subunit F: PIGF; ethanolamine phosphate transferase 2 subunit G: PIGG.
* Menaquinone <=> Menaquinol. Menaquinone + H+ + NADH <=> Menaquinol + NAD+ (R02964, EC 1.6.5.2). Catalysed by NAD(P)H dehydrogenase (quinone): NQO1 (118720906).
* 2-Polyprenyl-6-methoxyphenol <=> 2-Polyprenyl-6-methoxy-1,4-benzoquinone. 2-Polyprenyl-6-methoxyphenol + Oxygen <=> 2-Polyprenyl-6-methoxy-1,4-benzoquinone + H2O (R08773, EC 1.14.13.-). Catalysed by 4-hydroxy-3-polyprenylbenzoate 5-hydroxylase / 2-methoxy-6-polyprenylphenol 4-hydroxylase: COQ6.
* 2-Polyprenyl-6-methoxy-1,4-benzoquinone <=> 2-Polyprenyl-3-methyl-6-methoxy-1,4-benzoquinone. 2-Polyprenyl-6-methoxy-1,4-benzoquinone + S-Adenosyl-L-methionine <=> 2-Polyprenyl-3-methyl-6-methoxy-1,4-benzoquinone + S-Adenosyl-L-homocysteine (R08774). Catalysed by 2-methoxy-6-polyprenyl-1,4-benzoquinol methylase: COQ5.
* 2-Polyprenyl-3-methyl-6-methoxy-1,4-benzoquinone <=> 2-Polyprenyl-3-methyl-5-hydroxy-6-methoxy-1,4-benzoquinone. 2-Polyprenyl-3-methyl-6-methoxy-1,4-benzoquinone + Reduced acceptor + Oxygen <=> 2-Polyprenyl-3-methyl-5-hydroxy-6-methoxy-1,4-benzoquinone + Acceptor + H2O (R08775, EC 1.14.13.-). Catalysed by 3-demethoxyubiquinol 3-hydroxylase: COQ7.
* L-Homocysteine <=> L-Methionine. S-Methyl-L-methionine + L-Homocysteine <=> 2 L-Methionine (R11063, EC 2.1.1.10). Catalysed by homocysteine S-methyltransferase: BHMT2 (118703204).
* UDP-glucose <=> D-Glucose 1-phosphate. UDP-glucose + H2O <=> UMP + D-Glucose 1-phosphate (R00287, EC 3.6.1.9). Catalysed by ectonucleotide pyrophosphatase/phosphodiesterase family member 1/3: ENPP1, ENPP3.
* Sucrose <=> D-Glucose + D-Fructose. Sucrose + H2O <=> D-Fructose + D-Glucose (R00801, EC 3.2.1.10, 3.2.1.20, 3.2.1.48). Catalysed by alpha-glucosidase: 118730502; sucrase-isomaltase: SI; maltase-glucoamylase: MGAM; lysosomal alpha-glucosidase: GAA (118704478); neutral alpha-glucosidase C: GANC (118722915).
* D-Glucose 1-phosphate <=> alpha-D-Glucose 1,6-bisphosphate. 3-Phospho-D-glyceroyl phosphate + D-Glucose 1-phosphate <=> 3-Phospho-D-glycerate + alpha-D-Glucose 1,6-bisphosphate (R01660, EC 2.7.1.106). Catalysed by glucose-1,6-bisphosphate synthase: PGM2L1 (118712738).
* alpha,alpha-Trehalose <=> D-Glucose. alpha,alpha-Trehalose + H2O <=> 2 D-Glucose (R00010, EC 3.2.1.28). Catalysed by alpha,alpha-trehalase: TREH (118710599).
* Cellobiose <=> D-Glucose. Cellobiose + H2O <=> 2 D-Glucose (R00306, EC 3.2.1.21). Catalysed by beta-glucosidase: 118708294.
* Cellodextrin <=> Cellobiose. Cellodextrin + (n-2) H2O <=> (n-2) D-Glucose + Cellobiose (R02887, EC 3.2.1.21). Catalysed by beta-glucosidase: 118708294.
* beta-D-Glucoside <=> D-Glucose. beta-D-Glucoside + H2O <=> D-Glucose + ROH (R03527, EC 3.2.1.21). Catalysed by beta-glucosidase: 118708294.
* UDP-glucuronate <=> D-Glucuronate. UDP-glucuronate + H2O <=> UDP + D-Glucuronate (R08615, EC 2.4.1.17). Catalysed by glucuronosyltransferase: 118705701, 118705721, 118705732, 118705753, UGT1A1, 118709114, 118709115, 118709116.
* D-Glucuronolactone <=> D-Glucarate. D-Glucuronolactone + NAD+ + 2 H2O <=> D-Glucarate + NADH + H+ (R02957, EC 1.2.1.3). Catalysed by aldehyde dehydrogenase (NAD+): ALDH16A1, 118715078, ALDH1B1, ALDH2, ALDH3A2; aldehyde dehydrogenase family 9 member A1: ALDH9A1; aldehyde dehydrogenase family 7 member A1: ALDH7A1.
* L-Arabitol <=> L-Arabinose. L-Arabitol + NAD+ <=> L-Arabinose + NADH + H+ (R01758, EC 1.1.1.21). Catalysed by aldehyde reductase: AKR1B1 (118713063).
* L-Arabitol <=> L-Arabinose. L-Arabitol + NADP+ <=> L-Arabinose + NADPH + H+ (R01759, EC 1.1.1.21). Catalysed by aldehyde reductase: AKR1B1.
* (GlcNAc)3 (Man)3 (Asn)1 <=> (GlcNAc)3 (LFuc)1 (Man)3 (Asn)1. GDP-L-fucose + G00014 <=> GDP + G10770 (R09319, EC 2.4.1.68). Catalysed by glycoprotein 6-alpha-L-fucosyltransferase: FUT8.
* (Gal)1 (GlcNAc)3 (LFuc)1 (Man)3 (Asn)1 <=> (Gal)1 (GlcNAc)2 (LFuc)1 (Man)3 (Asn)1. G13057 + H2O <=> N-Acetyl-D-glucosamine + G13058 (R09323, EC 3.2.1.52). Catalysed by hexosaminidase: 118704507, HEXD (118704585).
* Indole-3-acetaldehyde <=> Indole-3-acetate. Indole-3-acetaldehyde + NAD+ + H2O <=> Indole-3-acetate + NADH + H+ (R02678, EC 1.2.1.3). Catalysed by aldehyde dehydrogenase (NAD+): ALDH16A1, 118715078, ALDH1B1, ALDH2, ALDH3A2; aldehyde dehydrogenase family 9 member A1: ALDH9A1; aldehyde dehydrogenase family 7 member A1: ALDH7A1.
* L-Tryptophan <=> Indolepyruvate. L-Tryptophan + H2O + Oxygen <=> Indolepyruvate + Ammonia + Hydrogen peroxide (R00677, EC 1.4.3.2). Catalysed by L-amino-acid oxidase: IL4I1, 118723116.
* 3,4-Dihydroxyphenylacetaldehyde <=> 3,4-Dihydroxyphenylacetate. 3,4-Dihydroxyphenylacetaldehyde + NAD+ + H2O <=> 3,4-Dihydroxyphenylacetate + NADH + H+ (R03300, EC 1.2.1.5). Catalysed by aldehyde dehydrogenase (NAD(P)+): 118706852, 118706853, ALDH3A1.
* 3,4-Dihydroxyphenylacetaldehyde <=> 3,4-Dihydroxyphenylacetate. 3,4-Dihydroxyphenylacetaldehyde + NADP+ + H2O <=> 3,4-Dihydroxyphenylacetate + NADPH + H+ (R03302, EC 1.2.1.5). Catalysed by aldehyde dehydrogenase (NAD(P)+): 118706852, 118706853, ALDH3A1.
* L-Formylkynurenine <=> Formylanthranilate. L-Formylkynurenine + H2O <=> Formylanthranilate + L-Alanine (R03936, EC 3.7.1.3). Catalysed by kynureninase: KYNU.
* Formylanthranilate <=> Anthranilate. Formylanthranilate + H2O <=> Formate + Anthranilate (R00988, EC 3.5.1.9). Catalysed by arylformamidase: AFMID.
* Anthranilate <=> L-Kynurenine. L-Kynurenine + H2O <=> Anthranilate + L-Alanine (R00987, EC 3.7.1.3). Catalysed by kynureninase: KYNU.
* L-Kynurenine <=> 4-(2-Aminophenyl)-2,4-dioxobutanoate. L-Kynurenine + 2-Oxoglutarate <=> 4-(2-Aminophenyl)-2,4-dioxobutanoate + L-Glutamate (R01956, EC 2.6.1.7). Catalysed by kynurenine---oxoglutarate transaminase / cysteine-S-conjugate beta-lyase / glutamine---phenylpyruvate transaminase: KYAT1, KYAT3; kynurenine/2-aminoadipate aminotransferase: AADAT.
* 3-Hydroxyanthranilate <=> Cinnavalininate. 2 3-Hydroxyanthranilate + 4 Oxygen <=> Cinnavalininate + 2 Superoxide + 2 Hydrogen peroxide + 2 H+ (R02670, EC 1.11.1.6). Catalysed by catalase: CAT.
* Nicotinate D-ribonucleotide <=> Nicotinate. Nicotinate D-ribonucleotide + Diphosphate + ADP + Orthophosphate <=> Nicotinate + 5-Phospho-alpha-D-ribose 1-diphosphate + ATP + H2O + H+ (R01724, EC 6.3.4.21). Catalysed by nicotinate phosphoribosyltransferase: NAPRT (118718608).
* Nicotinamide <=> 1-Methylnicotinamide. S-Adenosyl-L-methionine + Nicotinamide + H+ <=> S-Adenosyl-L-homocysteine + 1-Methylnicotinamide (R01269, EC 2.1.1.1). Catalysed by nicotinamide N-methyltransferase: NNMT (118713157).
* 1-Methylnicotinamide <=> N1-Methyl-4-pyridone-5-carboxamide. 1-Methylnicotinamide + Oxygen + H2O <=> N1-Methyl-4-pyridone-5-carboxamide + Hydrogen peroxide + H+ (R04085, EC 1.2.3.1). Catalysed by aldehyde oxidase: 118709128, 118709266.
* 1-Methylnicotinamide <=> N1-Methyl-2-pyridone-5-carboxamide. 1-Methylnicotinamide + Oxygen + H2O <=> N1-Methyl-2-pyridone-5-carboxamide + Hydrogen peroxide + H+ (R08408, EC 1.2.3.1). Catalysed by aldehyde oxidase: 118709128, 118709266.
* Nicotinate D-ribonucleotide <=> Deamino-NAD+. Deamino-NAD+ + H2O <=> AMP + Nicotinate D-ribonucleotide (R03004, EC 3.6.1.22, 3.6.1.9). Catalysed by ectonucleotide pyrophosphatase/phosphodiesterase family member 1/3: ENPP1, ENPP3; NAD+ diphosphatase: NUDT12 (118703533), NUDT13 (118718875).
* Nicotinate D-ribonucleotide <=> Nicotinate D-ribonucleoside. Nicotinate D-ribonucleotide + H2O <=> Nicotinate D-ribonucleoside + Orthophosphate (R03346, EC 3.1.3.5). Catalysed by 5'-nucleotidase: NT5C, 118717066, NT5C2, NT5C1A; 5'-nucleotidase: NT5E.
* Nicotinate D-ribonucleoside <=> Nicotinate. Nicotinate D-ribonucleoside + Orthophosphate <=> Nicotinate + alpha-D-Ribose 1-phosphate + H+ (R02295, EC 2.4.2.1). Catalysed by purine-nucleoside phosphorylase: PNP.
